Path2Models BMID000000142212: Porphyrin and chlorophyll metabolism
Organism: Staphylococcus aureus subsp. aureus 11819-97
20 reactions and 17 genes.
The model assigns no subsystems; reactions are grouped by the KEGG pathway of their KEGG reaction, so a group may be only a fragment of its pathway. Arrows are two-way because the pipeline did not curate directions.

1. protoheme IX farnesyltransferase (MNXR55622_i), EC 2.5.1.-
   H2O + heme b + Farnesyl diphosphate <=> diphosphate(3-) + ferroheme o  (intracellular)
   Genes: MS7_1073
   KEGG R07411

2. R07412 (MNXR2936_i)
   ferroheme o <=> heme a  (intracellular)
   Genes: MS7_1072
   KEGG R07412

3. L-glutamate:tRNA(Glu) ligase (AMP-forming) (MNXR48752_i), EC 6.1.1.17, 6.1.1.24
   ATP + L-glutamate + tRNA(Glu) <=> diphosphate(3-) + AMP + L-glutamyl-tRNA(Glu)  (intracellular)
   Genes: MS7_0517
   KEGG R05578

4. L-glutamate-semialdehyde: NADP+ oxidoreductase(L-glutamyl-tRNA(Glu)-forming) (MNXR48203_i), EC 1.2.1.70
   H(+) + NADPH + L-glutamyl-tRNA(Glu) <=> (S)-4-amino-5-oxopentanoic acid zwitterion + NADP(+) + tRNA(Glu)  (intracellular)
   Genes: MS7_1680
   KEGG R04109

5. (S)-4-Amino-5-oxopentanoate 4,5-aminomutase (MNXR2422_i), EC 5.4.3.8
   5-aminolevulinate <=> (S)-4-amino-5-oxopentanoic acid zwitterion  (intracellular)
   Genes: MS7_1675 or MS7_1899
   KEGG R02272

6. protoheme ferro-lyase (protoporphyrin-forming) (MNXR55401_i), EC 4.99.1.1
   2 H(+) + heme b <=> Fe(2+) + Protoporphyrin  (intracellular)
   Genes: MS7_1838
   KEGG R00310

7. Fe(II):oxygen oxidoreductase (MNXR2250_i), EC 1.16.3.1
   4 H(+) + 4 Fe(2+) + dioxygen <=> 4 Fe(3+) + 2 H2O  (intracellular)
   Genes: MS7_1928
   KEGG R00078

8. Hemoglobin:oxygen oxidoreductase (alpha-methylene-oxydizing, hydroxylating) (MNXR59514_i), EC 1.14.99.3
   Fe(3+) + 3 H2O + carbon monoxide(1+) + biliverdin(2-) + FAD + globin <=> FADH2 + 3 dioxygen + hemoglobin  (intracellular)
   Genes: MS7_1092
   KEGG R03683

9. protoporphyrinogen-IX:oxygen oxidoreductase (MNXR56673_i), EC 1.3.3.4
   3 hydrogen peroxide + Protoporphyrin <=> protoporphyrinogen(2-) + 3 dioxygen  (intracellular)
   Genes: MS7_1837
   KEGG R03222

10. Coproporphyrinogen:oxygen oxidoreductase(decarboxylating) (MNXR1272_i), EC 1.3.3.3
   2 H(+) + dioxygen + coproporphyrinogen III(4-) <=> 2 CO(2) + 2 H2O + protoporphyrinogen(2-)  (intracellular)
   Genes: MS7_1600
   KEGG R03220

11. coproporphyrinogen-III:S-adenosyl-L-methionine oxidoreductase(decarboxylating) (MNXR1273_i), EC 1.3.99.22
   2 CO(2) + 2 5'-deoxyadenosine + protoporphyrinogen(2-) + 2 L-methionine zwitterion <=> 2 S-adenosyl-L-methionine + coproporphyrinogen III(4-)  (intracellular)
   Genes: MS7_1600
   KEGG R06895

12. S-adenosyl-L-methionine:uroporphyrin-III C-methyltransferase (MNXR32574_i), EC 2.1.1.107
   H(+) + 2 S-adenosyl-L-homocysteine + dihydrosirohydrochlorin <=> 2 S-adenosyl-L-methionine + uroporphyrinogen III(8-)  (intracellular)
   Genes: MS7_2413
   KEGG R03194

13. Uroporphyrinogen-III carboxy-lyase (MNXR5288_i), EC 4.1.1.37
   4 H(+) + uroporphyrinogen III(8-) <=> 4 CO(2) + coproporphyrinogen III(4-)  (intracellular)
   Genes: MS7_1839
   KEGG R03197

14. Uroporphyrinogen I carboxy-lyase (MNXR5289_i), EC 4.1.1.37
   4 H(+) + uroporphyrinogen I <=> 4 CO(2) + coproporphyrinogen I  (intracellular)
   Genes: MS7_1839
   KEGG R04972

15. Hydroxymethylbilane hydro-lyase(cyclizing) (MNXR5287_i), EC 4.2.1.75
   H2O + uroporphyrinogen III(8-) <=> preuroporphyrinogen(8-)  (intracellular)
   Genes: MS7_1677
   KEGG R03165

16. porphobilinogen:(4-[2-carboxyethyl]-3-[carboxymethyl]pyrrol-2-yl)methyltransferase (hydrolysing) (MNXR2980_i), EC 2.5.1.61, 4.2.1.24, 4.3.1.8
   H2O + 4 porphobilinogen(1-) <=> 4 NH4(+) + preuroporphyrinogen(8-)  (intracellular)
   Genes: MS7_1678
   KEGG R00084

17. protoporphyrinogen IX:menaquinone oxidoreductase (MNXR61165_i), EC 1.3.5.3
   Protoporphyrin + 3 Menaquinol <=> protoporphyrinogen(2-) + 3 Menaquinone  (intracellular)
   Genes: MS7_1837
   KEGG R09489

18. S-Adenosyl-L-methionine:uroporphyrin-III C-methyltransferase (MNXR55914_i), EC 4.99.1.4
   H(+) + 2 H(+) + siroheme <=> Fe(2+) + sirohydrochlorin  (intracellular)
   Genes: MS7_2624
   KEGG R02864

19. S-Adenosyl-L-methionine:uroporphyrin-III C-methyltransferase (MNXR32398_i), EC 1.3.1.76, 2.1.1.107
   H(+) + NADH(2-) + sirohydrochlorin <=> NAD(+) + dihydrosirohydrochlorin  (intracellular)
   Genes: MS7_2624
   KEGG R03947

20. 5-aminolevulinate hydro-lyase (adding 5-aminolevulinate and cyclizing; porphobilinogen-forming) (MNXR4380_i), EC 4.2.1.24
   H(+) + 2 H2O + porphobilinogen(1-) <=> 2 5-aminolevulinate  (intracellular)
   Genes: MS7_1676
   KEGG R00036

Genes: MS7_1600, MS7_1073, MS7_1838, MS7_1928, MS7_1837, MS7_1839, MS7_1677, MS7_2413, MS7_1678, MS7_1676, MS7_1675, MS7_1899, MS7_1680, MS7_2624, MS7_1072, MS7_1092, MS7_0517